One subsystem of 378_genome (pavan-kumar-s/community_modelling), a genome-scale metabolic model of an organism or community that the file does not name: 35 reactions and 2 genes.

1. Butanoate:CoA ligase (AMP-forming), EC 6.2.1.3
   ATP + CoA + Butyrate => H+ + AMP + PPi + Butyryl-CoA  (cytosol)
   Genes: NODE_2_464024_465607

2. Palmitate:CoA ligase (AMP-forming), EC 6.2.1.3
   ATP + CoA + Palmitate => H+ + AMP + PPi + Palmitoyl-CoA  (cytosol)
   Genes: NODE_2_464024_465607

3. S-Adenosyl-L-methionine:caffeoyl-CoA 3-O-methyltransferase, EC 2.1.1.104
   S-Adenosyl-L-methionine + Caffeoyl-CoA <=> H+ + S-Adenosyl-homocysteine + Feruloyl-CoA  (cytosol)
   Genes: NODE_3_860954_860349

4. S-adenosyl-L-methionine:caffeoyl-CoA 3-O-methyltransferase, EC 2.1.1.104
   S-Adenosyl-L-methionine + 5-Hydroxyferuloyl-CoA <=> 2 H+ + S-Adenosyl-homocysteine + Sinapoyl-CoA  (cytosol)
   Genes: NODE_3_860954_860349

5. FACOAL140(ISO), EC 6.2.1.3
   ATP + CoA + fa1 => AMP + PPi + fa1coa  (cytosol)
   Genes: NODE_2_464024_465607

6. FACOAL150(anteiso), EC 6.2.1.3
   ATP + CoA + fa4 => AMP + PPi + fa4coa  (cytosol)
   Genes: NODE_2_464024_465607

7. FACOAL150(ISO), EC 6.2.1.3
   ATP + CoA + fa3 => AMP + PPi + fa3coa  (cytosol)
   Genes: NODE_2_464024_465607

8. FACOAL160(ISO), EC 6.2.1.3
   ATP + CoA + fa6 => AMP + PPi + fa6coa  (cytosol)
   Genes: NODE_2_464024_465607

9. FACOAL170(anteiso), EC 6.2.1.3
   ATP + CoA + fa12 => AMP + PPi + fa12coa  (cytosol)
   Genes: NODE_2_464024_465607

10. FACOAL170(ISO), EC 6.2.1.3
   ATP + CoA + fa11 => AMP + PPi + fa11coa  (cytosol)
   Genes: NODE_2_464024_465607

11. acyl-coenzyme A ligase, EC 6.2.1.3
   ATP + CoA + Myristic acid => H+ + AMP + PPi + Myristoyl-CoA  (cytosol)
   Genes: NODE_2_464024_465607

12. fatty-acid-CoA ligase (decanoate transport via vectoral Co-A coupling), EC 6.2.1.3
   ATP [cytosol] + CoA [cytosol] + H+ [extracellular space] + Decanoate [extracellular space] => 2 H+ [cytosol] + AMP [cytosol] + PPi [cytosol] + Decanoyl-CoA [cytosol]
   Genes: NODE_2_464024_465607

13. fatty-acid-CoA ligase (dodecanoate transport via vectoral Co-A coupling), EC 6.2.1.3
   ATP [cytosol] + CoA [cytosol] + H+ [extracellular space] + ddca [extracellular space] => 2 H+ [cytosol] + AMP [cytosol] + PPi [cytosol] + Lauroyl-CoA [cytosol]
   Genes: NODE_2_464024_465607

14. fatty-acid-CoA ligase (tetradecanoate transport via vectoral Co-A coupling), EC 6.2.1.3
   ATP [cytosol] + CoA [cytosol] + H+ [extracellular space] + Myristic acid [extracellular space] => 2 H+ [cytosol] + AMP [cytosol] + PPi [cytosol] + Myristoyl-CoA [cytosol]
   Genes: NODE_2_464024_465607

15. fatty-acid-CoA ligase (tetradecenoate transport via vectoral Co-A coupling), EC 6.2.1.3
   ATP [cytosol] + CoA [cytosol] + H+ [extracellular space] + tetradecenoate [extracellular space] => H+ [cytosol] + AMP [cytosol] + PPi [cytosol] + Tetradecenoyl-CoA [cytosol]
   Genes: NODE_2_464024_465607

16. fatty-acid-CoA ligase (hexadecanoate transport via vectoral Co-A coupling), EC 6.2.1.3
   ATP [cytosol] + CoA [cytosol] + H+ [extracellular space] + Palmitate [extracellular space] => 2 H+ [cytosol] + AMP [cytosol] + PPi [cytosol] + Palmitoyl-CoA [cytosol]
   Genes: NODE_2_464024_465607

17. fatty-acid-CoA ligase (hexadecenoate transport via vectoral Co-A coupling), EC 6.2.1.3
   ATP [cytosol] + CoA [cytosol] + H+ [extracellular space] + hexadecenoate [extracellular space] => H+ [cytosol] + AMP [cytosol] + PPi [cytosol] + Hexadecenoyl-CoA [cytosol]
   Genes: NODE_2_464024_465607

18. fatty-acid-CoA ligase (octadecanoate transport via vectoral Co-A coupling), EC 6.2.1.3
   ATP [cytosol] + CoA [cytosol] + H+ [extracellular space] + ocdca [extracellular space] => 2 H+ [cytosol] + AMP [cytosol] + PPi [cytosol] + strcoa [cytosol]
   Genes: NODE_2_464024_465607

19. fatty-acid-CoA ligase (octadecenoate transport via vectoral Co-A coupling), EC 6.2.1.3
   ATP [cytosol] + CoA [cytosol] + H+ [extracellular space] + octadecenoate [extracellular space] => H+ [cytosol] + AMP [cytosol] + PPi [cytosol] + Octadecenoyl-CoA [cytosol]
   Genes: NODE_2_464024_465607

20. fatty-acid-CoA ligase (hexanoate transport via vectoral Co-A coupling), EC 6.2.1.3
   ATP [cytosol] + CoA [cytosol] + H+ [extracellular space] + Hexanoate [extracellular space] => 2 H+ [cytosol] + AMP [cytosol] + PPi [cytosol] + Hexanoyl-CoA [cytosol]
   Genes: NODE_2_464024_465607

21. fatty-acid-CoA ligase (octanoate transport via vectoral Co-A coupling), EC 6.2.1.3
   ATP [cytosol] + CoA [cytosol] + H+ [extracellular space] + octanoate [extracellular space] => 2 H+ [cytosol] + AMP [cytosol] + PPi [cytosol] + Octanoyl-CoA [cytosol]
   Genes: NODE_2_464024_465607

22. octanoyl-CoA ligase, EC 6.2.1.3
   ATP + CoA + octanoate => H+ + AMP + PPi + Octanoyl-CoA  (cytosol)
   Genes: NODE_2_464024_465607

23. fatty-acid--CoA ligase (octadecynoate), EC 6.2.1.3
   ATP + CoA + octadecynoate => AMP + PPi + Octadecynoyl-CoA  (cytosol)
   Genes: NODE_2_464024_465607

24. acyl-coenzyme A ligase, EC 6.2.1.3
   ATP + CoA + ocdca => H+ + AMP + PPi + strcoa  (cytosol)
   Genes: NODE_2_464024_465607

25. acyl-coenzyme A ligase, EC 6.2.1.3
   ATP + CoA + ddca => H+ + AMP + PPi + Lauroyl-CoA  (cytosol)
   Genes: NODE_2_464024_465607

26. fatty-acid--CoA ligase (decanoate), peroxisomal, EC 6.2.1.3
   ATP + CoA + Decanoate => H+ + AMP + PPi + Decanoyl-CoA  (cytosol)
   Genes: NODE_2_464024_465607

27. fatty-acid--CoA ligase (Iso-C16:1), EC 6.2.1.3
   ATP + CoA + Fatty acid (Iso-C16:1) <=> H+ + AMP + PPi + Iso-C16:1 CoA  (cytosol)
   Genes: NODE_2_464024_465607

28. fatty-acid--CoA ligase (anteiso-C17:1), EC 6.2.1.3
   ATP + CoA + Fatty acid (Anteiso-C17:1) <=> H+ + AMP + PPi + Anteiso-C17:1 CoA  (cytosol)
   Genes: NODE_2_464024_465607

29. fatty-acid--CoA ligase (Iso-C17:1), EC 6.2.1.3
   ATP + CoA + Fatty acid (Iso-C17:1) <=> H+ + AMP + PPi + Iso-C17:1 CoA  (cytosol)
   Genes: NODE_2_464024_465607

30. fatty-acid--CoA ligase (Iso-C14:0), EC 6.2.1.3
   ATP + CoA + fa1 => AMP + PPi + Iso-C14:0 CoA  (cytosol)
   Genes: NODE_2_464024_465607

31. fatty-acid--CoA ligase (anteiso-C15:0), EC 6.2.1.3
   ATP + CoA + fa4 => AMP + PPi + Anteiso-C15:0 CoA  (cytosol)
   Genes: NODE_2_464024_465607

32. fatty-acid--CoA ligase (Iso-C15:0), EC 6.2.1.3
   ATP + CoA + fa3 => AMP + PPi + Iso-C15:0 CoA  (cytosol)
   Genes: NODE_2_464024_465607

33. fatty-acid--CoA ligase (Iso-C16:0), EC 6.2.1.3
   ATP + CoA + fa6 => AMP + PPi + Iso-C16:0 CoA  (cytosol)
   Genes: NODE_2_464024_465607

34. fatty-acid--CoA ligase (Iso-C17:0), EC 6.2.1.3
   ATP + CoA + fa11 => AMP + PPi + Iso-C17:0 CoA  (cytosol)
   Genes: NODE_2_464024_465607

35. acyl coa transferase (c18:1(c9)), EC 6.2.1.3
   ATP + CoA + Oleate => H+ + AMP + PPi + cis-octadec-9-enoyl-coa  (cytosol)
   Genes: NODE_2_464024_465607

Genes: NODE_2_464024_465607, NODE_3_860954_860349

Subsystem: capsaicin biosynthesis